21025 (SBRG/Pseudomonas_putida_GEMs): Cell Envelope Biosynthesis, O antigen Biosynthesis
Organism: an organism or community that the file does not name
7 reactions and 9 genes.
The model file names no subsystems; reactions are grouped by the subsystem or pathway that their identifiers have in BiGG, VMH, KEGG or MetaCyc, so a group may be only a fragment of its pathway.

reaction | equation | compartment | EC | gene rule | PMID
UACGAMDH2: UDP D GlcNAc 4 6 dehydratase | UDP-N-acetyl-D-glucosamine -> H2O + UDP 2 acetamido 2 6 dideoxy D xylo 4 hexulose | cytosol | - | PP_1805 | -
UKQUIVORx: UDP 2 acetamido 2 6 dideoxy D xylo 4 hexulose | H+ + NADH + UDP 2 acetamido 2 6 dideoxy D xylo 4 hexulose -> NAD+ + UDP 2 acetamido 2 deoxy D quinovose | cytosol | - | PP_1803 | -
UQUIVOT: UDP 2 acetamido 2 deoxy D quinovoseundecaprenylphosphate transferase | Undecaprenyl phosphate + UDP 2 acetamido 2 deoxy D quinovose -> UMP + Undecaprenyl diphospho 2 acetamido 2 deoxy D quinovose | cytosol | - | PP_1804 | -
OSKTpp: O specific antigen B band Pputida transport via flipase | Undecaprenyl diphospho 2 acetamido 2 deoxy D quinovose [cytosol] -> Undecaprenyl diphospho 2 acetamido 2 deoxy D quinovose [compartment p] | several | - | - | -
PLPSLpp: Pseudomonas LPS O antigen ligase periplasm | Lipopolysaccharide core Pputida + Undecaprenyl diphospho 2 acetamido 2 deoxy D quinovose -> H+ + Lipopolysacharide LPS from P putida KT2440 + Undecaprenyl diphosphate | compartment p | - | PP_4936 | -
PLPSabctex: P putida exopolysacharide LPS transport via ABC system periplasm to extracellular | ATP [cytosol] + H2O [cytosol] + Lipopolysacharide LPS from P putida KT2440 [compartment p] -> ADP [cytosol] + H+ [cytosol] + Lipopolysacharide LPS from P putida KT2440 [extracellular space] + Phosphate [cytosol] | several | - | PP_0954 and PP_0953 and PP_0955 and PP_0982 and PP_0983 | -
UKQUIVORy: UDP 2 acetamido 2 6 dideoxy D xylo 4 hexulose | H+ + NADPH + UDP 2 acetamido 2 6 dideoxy D xylo 4 hexulose -> NADP+ + UDP 2 acetamido 2 deoxy D quinovose | cytosol | - | PP_1803 | -